Cardiolipin Biosynthesis CL(a-13:0/i-17:0/18:2(9Z,11Z)/a-13:0) (SMP0046869, PW047775)

Organism: Homo sapiens
Category: Disease

Description:
Cardiolipin (CL) is an important component of the inner mitochondrial membrane where it constitutes about 20% of the total lipid composition. It is essential for the optimal function of numerous enzymes that are involved in mitochondrial energy metabolism. (Wikipedia) Cardiolipin biosynthesis occurs mainly in the mitochondria, but there also exists an alternative synthesis route for CDP-diacylglycerol that takes place in the endoplasmic reticulum. This second route may supplement this pathway. All membrane-localized enzymes are coloured dark green in the image. First, dihydroxyacetone phosphate (or glycerone phosphate) from glycolysis is used by the cytosolic enzyme glycerol-3-phosphate dehydrogenase [NAD(+)] to synthesize sn-glycerol 3-phosphate. Second, the mitochondrial outer membrane enzyme glycerol-3-phosphate acyltransferase esterifies an acyl-group to the sn-1 position of sn-glycerol 3-phosphate to form 1-acyl-sn-glycerol 3-phosphate (lysophosphatidic acid or LPA). Third, the enzyme 1-acyl-sn-glycerol-3-phosphate acyltransferase converts LPA into phosphatidic acid (PA or 1,2-diacyl-sn-glycerol 3-phosphate) by esterifying an acyl-group to the sn-2 position of the glycerol backbone. PA is then transferred to the inner mitochondrial membrane to continue cardiolipin synthesis. Fourth, magnesium-dependent phosphatidate cytidylyltransferase catalyzes the conversion of PA into CDP-diacylglycerol. Fifth, CDP-diacylglycerol--glycerol-3-phosphate 3-phosphatidyltransferase synthesizes phosphatidylglycerophosphate (PGP). Sixth, phosphatidylglycerophosphatase and protein-tyrosine phosphatase dephosphorylates PGP to form phosphatidylglycerol (PG). Last, cardiolipin synthase catalyzes the synthesis of cardiolipin by transferring a phosphatidyl group from a second CDP-diacylglycerol to PG. It requires a divalent metal cation cofactor. Newly synthesized cardiolipins undergo remodeling, a process carried out by the enzyme tafazzin. A mutated tafazzin gene disrupts this post-synthetic remodeling and causes Barth syndrome (BTHS), an X-linked human disease (PMID: 16973164). BTHS patients seem to lack acyl specificity and consequently, many potential cardiolipin species can exist (PMID: 16226238).

Steps:
1. NADH + Dihydroxyacetone phosphate + Hydrogen Ion => NAD + Glycerol 3-phosphate; enzyme: Glycerol-3-phosphate dehydrogenase [NAD(+)], cytoplasmic (GPD1)
2. Anteisotridecanoyl-CoA + Glycerol 3-phosphate => Coenzyme A + LPA(a-13:0/0:0); enzyme: Glycerol-3-phosphate acyltransferase 1, mitochondrial (GPAM)
3. Isoheptadecanoyl-CoA + LPA(a-13:0/0:0) => Coenzyme A + PA(a-13:0/i-17:0); enzyme: 1-acyl-sn-glycerol-3-phosphate acyltransferase epsilon (AGPAT5)
4. Cytidine triphosphate + PA(a-13:0/i-17:0) => CDP-DG(a-13:0/i-17:0) + Pyrophosphate; enzyme: Phosphatidate cytidylyltransferase 2 (CDS2); EC 2.7.7.41
5. CDP-DG(a-13:0/i-17:0) + Glycerol 3-phosphate => Cytidine monophosphate + PGP(a-13:0/i-17:0); enzyme: CDP-diacylglycerol--glycerol-3-phosphate 3-phosphatidyltransferase, mitochondrial (PGS1); EC 2.7.8.5
6. Water + PGP(a-13:0/i-17:0) => Phosphate + PG(a-13:0/i-17:0); enzyme: Phosphatidylglycerophosphatase and protein-tyrosine phosphatase 1 (PTPMT1)
7. CDP-DG(18:2(9Z,11Z)/a-13:0) + PG(a-13:0/i-17:0) => Cytidine monophosphate + CL(a-13:0/i-17:0/18:2(9Z,11Z)/a-13:0); enzyme: Cardiolipin synthase (CRLS1)

Linked pathways:
Glycolysis via Dihydroxyacetone phosphate

Proteins:
Phosphatidate cytidylyltransferase 2 (CDS2, O95674); Cardiolipin synthase (CRLS1, Q9UJA2); CDP-diacylglycerol--glycerol-3-phosphate 3-phosphatidyltransferase, mitochondrial (PGS1, Q32NB8); Glycerol-3-phosphate acyltransferase 1, mitochondrial (GPAM, Q9HCL2); Glycerol-3-phosphate dehydrogenase [NAD(+)], cytoplasmic (GPD1, P21695); Phosphatidylglycerophosphatase and protein-tyrosine phosphatase 1 (PTPMT1, Q8WUK0); 1-acyl-sn-glycerol-3-phosphate acyltransferase epsilon (AGPAT5, Q9NUQ2)

Metabolites:
Anteisotridecanoyl-CoA; CDP-DG(18:2(9Z,11Z)/a-13:0); CDP-DG(a-13:0/i-17:0); CL(a-13:0/i-17:0/18:2(9Z,11Z)/a-13:0); Coenzyme A; Cytidine monophosphate; Cytidine triphosphate; Dihydroxyacetone phosphate; Glycerol 3-phosphate; Hydrogen Ion; Isoheptadecanoyl-CoA; LPA(a-13:0/0:0); NAD; NADH; PA(a-13:0/i-17:0); PG(a-13:0/i-17:0); PGP(a-13:0/i-17:0); Phosphate; Pyrophosphate; Water

References:
PMID 16678169, PMID 21173190, PMID 22409430, PMID 18238778, PMID 16460752, PMID 24549054, PMID 7772607, PMID 14702039, PMID 17974005